Path2Models BMID000000140607: Betalain biosynthesis
Organism: Methanococcus vannielii (strain SB / ATCC 35089 / DSM 1224)
1 reaction and 1 gene.
The model assigns no subsystems; reactions are grouped by the KEGG pathway of their KEGG reaction, so a group may be only a fragment of its pathway. Arrows are two-way because the pipeline did not curate directions.

- H(+) + L-dopa zwitterion ⇌ CO(2) + dopamine in the intracellular. 3,4-Dihydroxy-L-phenylalanine carboxy-lyase (EC 4.1.1.25, 4.1.1.28), encoded by mfnA [Mevan_1136].